filtered-Reactions.tbl (DriesClose/Validation-PaRMMoSaHN): purine nucleobases degradation I (anaerobic)
Organism: an organism or community that the file does not name
3 reactions and 4 genes.

1. ATP:acetate phosphotransferase, EC 2.7.2.1
   ATP + Acetate ⇌ ADP + Acetylphosphate  (cytosol)
   Genes: EGBHEG_19490

2. 5,10-Methenyltetrahydrofolate 5-hydrolase(decyclizing), EC 3.5.4.9
   H2O + 5-10-Methenyltetrahydrofolate ⇌ H+ + 10-Formyltetrahydrofolate  (cytosol)
   Genes: EGBHEG_22050

3. Guanine aminohydrolase, EC 3.5.4.3
   H2O + H+ + Guanine → NH3 + XAN  (cytosol)
   Genes: EGBHEG_01140 or EGBHEG_25045

Genes: EGBHEG_19490, EGBHEG_22050, EGBHEG_01140, EGBHEG_25045